Glutamate Metabolism in Escherichia coli str. K-12 substr. MG1655
Subsystem of Ecoli_core_model (mpgerstl/tEFMA), a genome-scale metabolic model of Escherichia coli str. K-12 substr. MG1655. It holds 4 reactions and 8 genes.

1. glutamine synthetase (GLNS), EC 6.3.1.2
   ATP + L-Glutamate + Ammonium => ADP + L-Glutamine + H + Phosphate  (cytoplasm)
   Genes: glnA [b3870] or puuA [b1297]

2. glutaminase (GLUN), EC 1.4.1.13, 1.4.7.1, 3.5.1.2
   L-Glutamine + H2O => L-Glutamate + Ammonium  (cytoplasm)
   Genes: pabB [b1812] or glsA [b0485] or glsB [b1524]

3. glutamate dehydrogenase (NADP) (GLUDy), EC 1.4.1.13, 1.4.1.3, 1.4.1.4
   L-Glutamate + H2O + Nicotinamide-adenine-dinucleotide-phosphate <=> 2-Oxoglutarate + H + Nicotinamide-adenine-dinucleotide-phosphate-reduced + Ammonium  (cytoplasm)
   Genes: gdhA [b1761]

4. glutamate synthase (NADPH) (GLUSy), EC 1.4.1.13
   2-Oxoglutarate + L-Glutamine + H + Nicotinamide-adenine-dinucleotide-phosphate-reduced => 2 L-Glutamate + Nicotinamide-adenine-dinucleotide-phosphate  (cytoplasm)
   Genes: gltB [b3212] and gltD [b3213]

Genes: glnA, puuA, gdhA, pabB, glsA, glsB, gltB, gltD